Histidine metabolism in Lactiplantibacillus plantarum
Subsystem of Lactobacillus plantarum strain Nizo2802 (Tjmoutinho/Lactobacillus), a genome-scale metabolic model of Lactiplantibacillus plantarum. It holds 15 reactions and 16 genes.
The model file names no subsystems; reactions are grouped by the subsystem or pathway that their identifiers have in BiGG, VMH, KEGG or MetaCyc, so a group may be only a fragment of its pathway.

1. 5-Amino-2-oxopentanoate:2-oxoglutarate aminotransferase (rxn02320_c), EC 2.6.1.9
   2-Oxoglutarate + L-histidinol-phosphate ⇌ L-Glutamate + imidazole acetol-phosphate  (cytosol)
   Genes: 1590_._214_._peg_._811

2. N-Formimino-L-glutamate formiminohydrolase (rxn01639_c), EC 3.5.3.8
   L-Glutamate + Formamide → H2O + N-Formimino-L-glutamate  (cytosol)
   Genes: 1590_._214_._peg_._3333

3. 5-Formiminotetrahydrofolate:L-glutamate N-formiminotransferase (rxn01641_c), EC 2.1.2.5
   L-Glutamate + 5-Formiminotetrahydrofolate ⇌ Tetrahydrofolate + N-Formimino-L-glutamate  (cytosol)
   Genes: 1590_._214_._peg_._2771

4. 1-(5-phospho-D-ribosyl)-ATP:diphosphate phospho-alpha-D-ribosyl-transferase (rxn00789_c), EC 2.4.2.17
   ATP + PRPP → PPi + H+ + Phosphoribosyl-ATP  (cytosol)
   Genes: 1590_._214_._peg_._802

5. Phosphoribosyl-ATP pyrophosphohydrolase (rxn02834_c), EC 3.6.1.31
   H2O + Phosphoribosyl-ATP → PPi + 2 H+ + Phosphoribosyl-AMP  (cytosol)
   Genes: 1590_._214_._peg_._809 and 1590_._214_._peg_._810

6. 1-(5-phospho-D-ribosyl)-AMP 1,6-hydrolase (rxn02835_c), EC 3.5.4.19
   H2O + Phosphoribosyl-AMP ⇌ phosphoribosylformiminoaicar-phosphate  (cytosol)
   Genes: 1590_._214_._peg_._809 and 1590_._214_._peg_._810

7. N-(5'-Phospho-D-ribosylformimino)-5-amino-1- (5''-phospho-D-ribosyl)-4-imidazolecarboxamide ketol-isomerase (rxn03175_c), EC 5.3.1.16
   H+ + phosphoribosylformiminoaicar-phosphate ⇌ phosphoribulosylformimino-AICAR-phosphate  (cytosol)
   Genes: 1590_._214_._peg_._807

8. Imidazole-glycerol-3-phosphate synthase (rxn03135_c), EC 2.4.2.-, 4.1.3.-, 4.3.2.10
   L-Glutamine + phosphoribulosylformimino-AICAR-phosphate → L-Glutamate + 2 H+ + D-erythro-imidazol-glycerol-phosphate + AICAR  (cytosol)
   Genes: 1590_._214_._peg_._808

9. D-erythro-1-(Imidazol-4-yl)glycerol 3-phosphate hydro-lyase (rxn02473_c), EC 4.2.1.19
   D-erythro-imidazol-glycerol-phosphate → H2O + imidazole acetol-phosphate  (cytosol)
   Genes: 1590_._214_._peg_._805 or 1590_._214_._peg_._933

10. L-Histidinol-phosphate phosphohydrolase (rxn02160_c), EC 3.1.3.15
   H2O + L-histidinol-phosphate → Phosphate + L-Histidinol  (cytosol)
   Genes: 1590_._214_._peg_._801

11. L-Histidinol:NAD+ oxidoreductase (rxn02159_c), EC 1.1.1.23
   NAD + L-Histidinol ⇌ NADH + H+ + L-Histidinal  (cytosol)
   Genes: 1590_._214_._peg_._804 or 1590_._214_._peg_._804

12. L-Histidinal:NAD+ oxidoreductase (rxn00863_c), EC 1.1.1.23
   H2O + NAD + L-Histidinal → NADH + 2 H+ + L-Histidine  (cytosol)
   Genes: 1590_._214_._peg_._804 or 1590_._214_._peg_._804

13. beta-Alanyl-N(pai)-methyl-L-histidine hydrolase (rxn02353_c), EC 3.4.13.20, 3.4.13.5
   H2O + Anserine ⇌ beta-Alanine + 1-Methylhistidine  (cytosol)
   Genes: 1590_._214_._peg_._1220

14. N-Formyl-L-aspartate amidohydrolase (rxn00376_c), EC 3.5.1.15, 3.5.1.8
   H2O + N-Formyl-L-aspartate ⇌ L-Aspartate + Formate  (cytosol)
   Genes: 1590_._214_._peg_._2052 or 1590_._214_._peg_._767

15. Imidazole acetaldehyde:NAD+ oxidoreductase (rxn02853_c), EC 1.2.1.3
   H2O + NAD + Imidazole acetaldehyde → NADH + 2 H+ + 4-Imidazoleacetate  (cytosol)
   Genes: 1590_._214_._peg_._1863

Genes: 1590_._214_._peg_._811, 1590_._214_._peg_._802, 1590_._214_._peg_._801, 1590_._214_._peg_._804, 1590_._214_._peg_._809, 1590_._214_._peg_._810, 1590_._214_._peg_._1220, 1590_._214_._peg_._807, 1590_._214_._peg_._2052, 1590_._214_._peg_._767, 1590_._214_._peg_._808, 1590_._214_._peg_._1863, 1590_._214_._peg_._3333, 1590_._214_._peg_._805, 1590_._214_._peg_._933, 1590_._214_._peg_._2771